One subsystem of Model Exported from COBRA Toolbox (hongzhonglu/yeast_GEM_multi_omics_analysis), a genome-scale metabolic model of Saccharomyces cerevisiae S288C: 7 reactions and 3 genes.

1. arabinose reductase
   H+ + L-arabinose + NADPH → L-arabinitol + NADP(+)  (cytoplasm)
   Genes: GRE3 [YHR104W]

2. L-arabinitol:NAD+ 4-oxidoreductase (L-xylulose-forming)
   L-arabinitol + NAD → H+ + NADH + L-xylulose  (cytoplasm)

3. Xylitol:NADP+ 4-oxidoreductase (L-xylulose-forming)
   H+ + NADPH + L-xylulose ⇌ NADP(+) + xylitol  (cytoplasm)

4. xylitol dehydrogenase (D-xyulose-forming)
   NAD + xylitol → D-xylulose + H+ + NADH  (cytoplasm)
   Genes: XYL2 [YLR070C]

5. xylulokinase
   ATP + D-xylulose → ADP + D-xylulose 5-phosphate + H+  (cytoplasm)
   Genes: XKS1 [YGR194C]

6. xylose reductase
   D-xylose + H+ + NADPH → NADP(+) + xylitol  (cytoplasm)
   Genes: GRE3 [YHR104W]

7. D-arabinitol:NAT 4-oxidoreductase
   NAD + D-arabinitol → D-xylulose + H+ + NADH  (cytoplasm)

Subsystem: Pentose and glucuronate interconversions